One subsystem of blankName (saracardoso/Metabolic_Models), a genome-scale metabolic model of Homo sapiens: 33 reactions and 47 genes.

reaction | equation | compartment | EC | gene rule | PMID
MAR01568 | acetaldehyde + H2O + NAD+ -> acetate + 2 H+ + NADH | cytosol | 1.2.1.4, 1.2.1.5 | ALDH3B1 or ALDH3A1 or ALDH3B2 or ALDH1A3 | 11790142, 2060039, 2549038, 4387261, 8155713, 8328987 Closed in the default model.
MAR04087 | malate + NAD+ -> CO2 + NADH + pyruvate | mitochondria | 1.1.1.38, 1.1.1.39 | ME2 or ME3 | 15989682, 16171388, 4407365, 4778267, 7757881, 8106447 Closed in the default model.
MAR04143 | ATP + HCO3- + pyruvate -> ADP + H+ + OAA + Pi | mitochondria | 6.4.1.1 | PC | 12437512, 7918683
MAR04103 | GTP + OAA -> CO2 + GDP + PEP | mitochondria | 4.1.1.32 | PCK2 | 11851336, 14505680, 728402, 8325643, 8645161
MAR04280 | H+ + NADH + pyruvate -> L-lactate + NAD+ | mitochondria | 1.1.1.27 | LDHB or LDHA or UEVLD or LDHC or LDHAL6A or LDHAL6B | 12042361, 17045662, 7449128, 9927705, 18253497 Closed in the default model.
MAR04089 | malate + NADP+ -> CO2 + NADPH + pyruvate | cytosol | 1.1.1.38, 1.1.1.40 | RWDD2A or ME1 | 15989682, 16171388, 1935931, 4407365, 4778267, 7757881, 8106447
MAR08512 | D-lactate + NAD+ <-> H+ + NADH + pyruvate | cytosol | 1.1.2.4 | LDHD | -
MAR04091 | malate + NADP+ -> CO2 + NADPH + pyruvate | mitochondria | 1.1.1.38, 1.1.1.40 | ME2 or ME3 | 15989682, 16171388, 1935931, 4407365, 4778267, 7757881, 8106447 Closed in the default model.
MAR04093 | acetyl-CoA + H2O -> acetate + CoA + H+ | cytosol | 3.1.2.1 | ACOT12 | 11322891, 12545200, 16951743, 34392, 6151837, 7696329 Closed in the default model.
MAR04095 | acetyl-CoA + H2O -> acetate + CoA + H+ | mitochondria | 3.1.2.1 | ACOT12 | 11322891, 12545200, 16951743, 34392, 6151837, 7696329 Closed in the default model.
MAR04101 | GTP + OAA -> CO2 + GDP + PEP | cytosol | 4.1.1.32 | PCK1 | 11851336, 14505680, 728402, 8325643, 8645161 Closed in the default model.
MAR04193 | CDP + H+ + PEP -> CTP + pyruvate | cytosol | 2.7.1.40 | PKM or PKLR | 1009117, 7154942 Closed in the default model.
MAR08498 | acetone + H+ + NADPH + O2 -> H2O + hydroxyacetone + NADP+ | cytosol | - | CYP2E1 | - Closed in the default model.
MAR08499 | H+ + hydroxyacetone + NADPH + O2 -> 2 H2O + methylglyoxal + NADP+ | cytosol | - | CYP2E1 | - Closed in the default model.
MAR03853 | GSH + methylglyoxal -> (R)-S-lactoylglutathione | cytosol | 4.4.1.5 | GLO1 or GLOD4 | -
MAR03857 | (R)-S-lactoylglutathione + H2O -> D-lactate + GSH + H+ | cytosol | 3.1.2.6 | HAGH or HAGHL | - Closed in the default model.
MAR03859 | D-lactate [cytosol] + 2 ferricytochrome C [mitochondria] -> 2 ferrocytochrome C [mitochondria] + 2 H+ [cytosol] + pyruvate [cytosol] | several | 1.1.2.4 | LDHD or CYB5D1 | - Closed in the default model.
MAR08502 | (R)-S-lactoylglutathione + H+ + NADH -> D-lactaldehyde + GSH + NAD+ | cytosol | 1.1.1.1 | ADHFE1 or ADH6 or ADH1A or ADH7 or ADH1B or ADH5 or ADH4 or ADH1C | - Closed in the default model.
MAR08504 | D-lactaldehyde + H2O + NAD+ -> D-lactate + 2 H+ + NADH | cytosol | 1.2.1.3 | ALDH3A2 or ALDH2 or ALDH1B1 or ALDH9A1 or ALDH7A1 | -
MAR08509 | D-lactaldehyde + H+ + NADPH -> NADP+ + propane-1,2-diol | cytosol | 1.1.1.21, 1.1.1.2 | AKR7A2 or AKR1B1 or AKR1A1 | -
MAR08507 | NAD+ + propane-1,2-diol -> D-lactaldehyde + H+ + NADH | cytosol | - | ADHFE1 or ADH6 or PTGR3 or ADH1A or ADH7 or ADH1B or ADH5 or ADH4 or ADH1C | -
MAR08508 | NAD+ + propane-1,2-diol -> H+ + lactaldehyde + NADH | cytosol | - | ADHFE1 or ADH6 or PTGR3 or ADH1A or ADH7 or ADH1B or ADH5 or ADH4 or ADH1C | - Closed in the default model.
MAR03855 | H+ + lactaldehyde + NADPH -> NADP+ + propane-1,2-diol | cytosol | 1.1.1.21 | AKR1B1 or AKR1B10 | - Closed in the default model.
MAR08503 | H2O + lactaldehyde + NAD+ -> 2 H+ + L-lactate + NADH | cytosol | 1.2.1.4, 1.2.1.5 | ALDH3B1 or ALDH3A2 or ALDH3A1 or ALDH3B2 or ALDH9A1 or ALDH7A1 or ALDH1A3 | - Closed in the default model.
MAR08514 | 2 ferricytochrome C [mitochondria] + L-lactate [cytosol] -> 2 ferrocytochrome C [mitochondria] + 2 H+ [cytosol] + pyruvate [cytosol] | several | 1.1.2.4 | LDHD or CYB5D1 | - Closed in the default model.
MAR03854 | H+ + methylglyoxal + NADH -> lactaldehyde + NAD+ | cytosol | 1.1.1.21 | AKR1B1 or AKR1B10 | - Closed in the default model.
MAR08497 | H+ + methylglyoxal + NADPH -> hydroxyacetone + NADP+ | cytosol | 1.1.1.21, 1.1.1.2 | AKR7A2 or AKR1B1 or AKR1A1 | -
MAR08500 | H+ + hydroxyacetone + NADPH -> NADP+ + propane-1,2-diol | cytosol | 1.1.1.21, 1.1.1.2 | AKR7A2 or AKR1B1 or AKR1A1 | -
MAR08501 | H+ + methylglyoxal + NADPH -> D-lactaldehyde + NADP+ | cytosol | 1.1.1.79, 1.1.1.81 | GRHPR | -
MAR08506 | H2O + lactaldehyde + NAD+ -> 2 H+ + L-lactate + NADH | mitochondria | 1.2.1.3 | ALDH3A2 or ALDH2 or ALDH1B1 or ALDH9A1 or ALDH7A1 | - Closed in the default model.
MAR08511 | (R)-S-lactoylglutathione + H2O -> D-lactate + GSH + H+ | mitochondria | 3.1.2.6 | HAGH or HAGHL | -
MAR08516 | DHAP -> methylglyoxal + Pi | cytosol | - | AUH | -
MAR08517 | GAP -> methylglyoxal + Pi | cytosol | 4.2.3.3 | - | - Closed in the default model.

Subsystem: Pyruvate metabolism